One subsystem of AGORA2 Acinetobacter baumannii AB TG2023, a genome-scale metabolic model of Acinetobacter baumannii AB TG2023, version 2.01: 25 reactions and 36 genes.

1. alcohol dehydrogenase (ethanol), EC 1.1.1.1, 1.1.1.71
   Ethanol + NAD+ ⇌ Acetaldehyde + H+ + NADH  (cytosol)
   Genes: B773_RS0110055 or B773_RS0118980 or B773_RS0101630 or B773_RS0118050 or B773_RS0115675 or B773_RS0104035
   Rhea 25293; KEGG R00754; MetaNetX MNXR95725

2. Aldehyde Dehydrogenase (Acetaldehyde, NAD), EC 1.2.1.3, 1.2.1.5
   Acetaldehyde + H2O + NAD+ → Acetate + 2 H+ + NADH  (cytosol)
   Genes: B773_RS0104840 or B773_RS0118965 or B773_RS0115730 or B773_RS0102575 or B773_RS0115970 or B773_RS0107805 or B773_RS0112420
   Rhea 25297; KEGG R00710; MetaNetX MNXR95749

3. Acetyl Coenzyme A Synthetase, EC 6.2.1.1
   Acetate + ATP + CoA → Acetyl-CoA + AMP + Diphosphate  (cytosol)
   Genes: B773_RS0100035
   Rhea 23179; KEGG R00235; MetaNetX MNXR95413

4. pyruvate dehydrogenase (dihydrolipoamide) reversible, EC 2.3.1.12
   S-Acetyldihydrolipoamide + CoA ⇌ Acetyl-CoA + dihydrolipoamide  (cytosol)
   Genes: B773_RS0110260 or B773_RS0112920
   MetaNetX MNXR55828

5. pyruvate dehydrogenase (dihydrolipoamide dehydrogenase), EC 1.8.1.4
   dihydrolipoamide + NAD+ → H+ + lipoamide + NADH  (cytosol)
   Genes: B773_RS0103580 or B773_RS0103950 or B773_RS0112915
   MetaNetX MNXR55548

6. Thiamin diphosphate carboxylase
   Acetaldehyde + Thiamine diphosphate ⇌ Hydroxy ethyl Thiamin diphosphate  (cytosol)
   Genes: B773_RS0115960
   MetaNetX MNXR73687

7. aldehyde dehydrogenase D glyceraldehyde NAD
   D-Glyceraldehyde + H2O + NAD+ → D-glycerate + 2 H+ + NADH  (cytosol)
   Genes: B773_RS0104840 or B773_RS0118965 or B773_RS0112420 or B773_RS0102575 or B773_RS0115970 or B773_RS0107805 or B773_RS0115730

8. Enolase, EC 4.2.1.11
   D-Glycerate 2-phosphate ⇌ H2O + Phosphoenolpyruvate  (cytosol)
   Genes: 1221276.3.2755_3.peg
   Rhea 10167; KEGG R00658; MetaNetX MNXR97932

9. Pyruvate Kinase, EC 2.7.1.40
   ADP + H+ + Phosphoenolpyruvate → ATP + Pyruvate  (cytosol)
   Rhea 18160; KEGG R00200; MetaNetX MNXR103371

10. L-Lactate Dehydrogenase, EC 1.1.1.27
   L-lactate + NAD+ ⇌ H+ + NADH + Pyruvate  (cytosol)
   Genes: B773_RS0116020
   Rhea 23447; KEGG R00703; MetaNetX MNXR101040

11. phosphoenolpyruvate synthase, EC 2.7.9.2
   ATP + H2O + Pyruvate → AMP + 2 H+ + Phosphoenolpyruvate + phosphate  (cytosol)
   Genes: B773_RS0102920
   MetaNetX MNXR4414

12. fructose-1-phosphate kinase, EC 2.7.1.56
   ATP + D-Fructose 1-phosphate → ADP + D-Fructose 1,6-bisphosphate + H+  (cytosol)
   Genes: B773_RS0112720 and unknown gene
   MetaNetX MNXR2301

13. Fructose-Bisphosphate Aldolase, EC 4.1.2.13
   D-Fructose 1,6-bisphosphate ⇌ Dihydroxyacetone phosphate + Glyceraldehyde 3-phosphate  (cytosol)
   Genes: 1221276.3.1645_5.peg
   Rhea 14732; KEGG R01068; MetaNetX MNXR99459

14. Triose-Phosphate Isomerase, EC 5.3.1.1
   Dihydroxyacetone phosphate ⇌ Glyceraldehyde 3-phosphate  (cytosol)
   Genes: 1221276.3.1010_45.peg
   KEGG R01015; MetaNetX MNXR104918

15. Glyceraldehyde-3-Phosphate Dehydrogenase, EC 1.2.1.12, 1.2.1.59
   Glyceraldehyde 3-phosphate + NAD+ + phosphate ⇌ 3-Phospho-D-glyceroyl phosphate + H+ + NADH  (cytosol)
   Genes: 1221276.3.2260_11.peg or 1221276.3.3565_13.peg
   Rhea 10303; KEGG R01061; MetaNetX MNXR100040

16. D-Glyceraldehyde-3-phosphate:NADP+ oxidoreductase(phosphorylating), EC 1.2.1.13, 1.2.1.59
   Glyceraldehyde 3-phosphate + NADP+ + phosphate ⇌ 3-Phospho-D-glyceroyl phosphate + H+ + NADPH  (cytosol)
   Genes: 1221276.3.2123_15.peg or 1221276.3.3565_13.peg
   MetaNetX MNXR50925

17. Phosphoglycerate Kinase, EC 2.7.2.3
   3-Phospho-D-glycerate + ATP ⇌ 3-Phospho-D-glyceroyl phosphate + ADP  (cytosol)
   Genes: 1221276.3.1643_30.peg
   Rhea 14804; KEGG R01512; MetaNetX MNXR102538

18. Fructose-Bisphosphatase, EC 3.1.3.11
   D-Fructose 1,6-bisphosphate + H2O → D-Fructose 6-phosphate + phosphate  (cytosol)
   Genes: 1221276.3.2062_8.peg
   MetaNetX MNXR99465

19. beta-D-Glucose 6-phosphate ketol-isomerase, EC 5.3.1.9
   beta-D-glucose 6-phosphate ⇌ D-Fructose 6-phosphate  (cytosol)
   Genes: B773_RS0116045
   MetaNetX MNXR82946

20. Glucose-6-Phosphate Isomerase, EC 5.3.1.9
   D-Glucose 6-phosphate ⇌ D-Fructose 6-phosphate  (cytosol)
   Genes: 1221276.3.3078_27.peg
   MetaNetX MNXR102535

21. Phosphoenolpyruvate Carboxykinase (GTP), EC 4.1.1.32
   GTP + Oxaloacetate → CO2 + GDP + Phosphoenolpyruvate  (cytosol)
   Genes: 1221276.3.411_21.peg
   MetaNetX MNXR69652

22. Phosphofructokinase, EC 2.7.1.11
   ATP + D-Tagatose 6-phosphate → ADP + H+ + D-Tagatose 1,6-biphosphate  (cytosol)
   Genes: unknown gene and B773_RS0112720
   MetaNetX MNXR4173

23. Phosphoglycerate Mutase, EC 5.4.2.1, 5.4.2.11, 5.4.2.12
   D-Glycerate 2-phosphate ⇌ 3-Phospho-D-glycerate  (cytosol)
   Genes: 1221276.3.192_34.peg
   Rhea 15904; KEGG R01518; MetaNetX MNXR102547

24. Phosphoglucomutase, EC 5.4.2.2, 5.4.2.5, 5.4.2.8
   D-Glucose 1-phosphate ⇌ D-Glucose 6-phosphate  (cytosol)
   Genes: B773_RS0115505
   KEGG R08639; MetaNetX MNXR102548

25. alpha-D-Glucose 6-phosphate ketol-isomerase, EC 5.3.1.9
   D-Glucose 6-phosphate ⇌ beta-D-glucose 6-phosphate  (cytosol)
   Genes: B773_RS0116045
   MetaNetX MNXR69084

Genes: B773_RS0100035, B773_RS0110055, B773_RS0118980, B773_RS0101630, B773_RS0118050, B773_RS0115675, B773_RS0104035, B773_RS0104840, B773_RS0118965, B773_RS0115730, B773_RS0102575, B773_RS0115970, B773_RS0107805, B773_RS0112420, 1221276.3.2755_3.peg, 1221276.3.1645_5.peg, 1221276.3.2062_8.peg, B773_RS0112720, B773_RS0116045, 1221276.3.2260_11.peg, 1221276.3.3565_13.peg, 1221276.3.2123_15.peg, B773_RS0116020, B773_RS0110260, B773_RS0112920, B773_RS0103580, B773_RS0103950, B773_RS0112915, 1221276.3.411_21.peg, 1221276.3.3078_27.peg, 1221276.3.1643_30.peg, 1221276.3.192_34.peg, B773_RS0115505, B773_RS0102920, B773_RS0115960, 1221276.3.1010_45.peg

Subsystem: Glycolysis/gluconeogenesis